# Sulfur relay system - Candidatus Nanosynbacter sp. HMT-352
KEGG pathway nanh04122
Organism: Candidatus Nanosynbacter sp. HMT-352 (Prokaryotes > Bacteria > Bacteria incertae sedis > Nanosynbacter)
Projected from a reference pathway through KEGG orthologs, so not all of it need apply to this organism.
Only part of this genome's gene assignments is listed here.
Class: Genetic Information Processing > Folding, sorting and degradation

Genes:
  mnmA (LR957_02445): tRNA-uridine 2-sulfurtransferase [K00566; EC 2.8.1.13]
